Cardiolipin Biosynthesis CL(i-14:0/a-15:0/i-16:0/17:0) (SMP0418218)

Organism: Mus musculus
Category: Metabolite Pathway / Metabolic

Summary:
Cardiolipin (CL) is an important component of the inner mitochondrial membrane where it constitutes about 20% of the total lipid composition. It is essential for the optimal function of numerous enzymes that are involved in mitochondrial energy metabolism (Wikipedia). Cardiolipin biosynthesis occurs mainly in the mitochondria, but there also exists an alternative synthesis route for CDP-diacylglycerol that takes place in the endoplasmic reticulum. This second route may supplement this pathway. All membrane-localized enzymes are coloured dark green in the image. First, dihydroxyacetone phosphate (or glycerone phosphate) from glycolysis is used by the cytosolic enzyme glycerol-3-phosphate dehydrogenase [NAD(+)] to synthesize sn-glycerol 3-phosphate. Second, the mitochondrial outer membrane enzyme glycerol-3-phosphate acyltransferase esterifies an acyl-group to the sn-1 position of sn-glycerol 3-phosphate to form 1-acyl-sn-glycerol 3-phosphate (lysophosphatidic acid or LPA). Third, the enzyme 1-acyl-sn-glycerol-3-phosphate acyltransferase converts LPA into phosphatidic acid (PA or 1,2-diacyl-sn-glycerol 3-phosphate) by esterifying an acyl-group to the sn-2 position of the glycerol backbone. PA is then transferred to the inner mitochondrial membrane to continue cardiolipin synthesis. Fourth, magnesium-dependent phosphatidate cytidylyltransferase catalyzes the conversion of PA into CDP-diacylglycerol. Fifth, CDP-diacylglycerol--glycerol-3-phosphate 3-phosphatidyltransferase synthesizes phosphatidylglycerophosphate (PGP). Sixth, phosphatidylglycerophosphatase and protein-tyrosine phosphatase dephosphorylates PGP to form phosphatidylglycerol (PG). Last, cardiolipin synthase catalyzes the synthesis of cardiolipin by transferring a phosphatidyl group from a second CDP-diacylglycerol to PG. It requires a divalent metal cation cofactor.

Reactions among these elements:
1. Dihydroxyacetone phosphate + NADH => Glycerol 3-phosphate + NAD; catalyst: Glycerol-3-phosphate dehydrogenase [NAD(+)], cytoplasmic (Gpd1)
2. Isotetradecanoyl-CoA + Glycerol 3-phosphate => Coenzyme A + LysoPA(i-14:0/0:0); catalyst: Glycerol-3-phosphate acyltransferase
3. LysoPA(i-14:0/0:0) + Anteisopentadecanoyl-CoA => PA(i-14:0/a-15:0) + Coenzyme A; catalyst: 1-Acyl-sn-glycerol-3-phosphate acyltransferase epsilon
4. Cytidine triphosphate + PA(i-14:0/a-15:0) => Pyrophosphate + CDP-DG(i-14:0/a-15:0); catalyst: Phosphatidate cytidylyltransferase 2
5. CDP-DG(i-14:0/a-15:0) + Glycerol 3-phosphate => PGP(i-14:0/a-15:0) + Cytidine monophosphate; catalyst: CDP-diacylglycerol--glycerol-3-phosphate 3-phosphatidyltransferase, mitochondrial

Proteins:
Glycerol-3-phosphate dehydrogenase [NAD(+)], cytoplasmic (Gpd1, P13707); Glycerol-3-phosphate dehydrogenase [NAD(+)], cytoplasmic (Gpd1, Q5DTS5); 1-Acyl-sn-glycerol-3-phosphate acyltransferase epsilon (Agpat5, Q9D1E8); 1-acyl-sn-glycerol-3-phosphate acyltransferase epsilon (Agpat5, Q8CGN6); Phosphatidate cytidylyltransferase 2 (Cds2, Q99L43); Phosphatidate cytidylyltransferase 2 (Cds2, Q6NSU1); CDP-diacylglycerol--glycerol-3-phosphate 3-phosphatidyltransferase, mitochondrial (Pgs1, Q8BHF7); CDP-diacylglycerol--glycerol-3-phosphate 3-phosphatidyltransferase, mitochondrial (Pgs1, Q8R4R7); Phosphatidylglycerophosphatase and protein-tyrosine phosphatase 1 (Ptpmt1, Q66GT5); Phosphatidylglycerophosphatase and protein-tyrosine phosphatase 1 (Ptpmt1, Q9D622); Glycerol-3-phosphate acyltransferase; Cardiolipin synthase

Genes in the diagram:
Gpam, Crls1

Metabolites:
Anteisopentadecanoyl-CoA; CDP-DG(i-14:0/a-15:0); Coenzyme A; Cytidine monophosphate; Cytidine triphosphate; Dihydroxyacetone phosphate; Glycerol 3-phosphate; Hydrogen Ion; Isotetradecanoyl-CoA; LysoPA(i-14:0/0:0); NAD; NADH; PA(i-14:0/a-15:0); PG(16:0/16:0); PGP(i-14:0/a-15:0); Phosphate; Pyrophosphate; Water

References:
PMID 3027100, PMID 3755721, PMID 3015943, PMID 1721057, PMID 16682971, PMID 16141072